AGORA2 Salmonella enterica subsp enterica serovar Enteritidis str 648901 16 16: Pyruvate metabolism
Organism: Salmonella enterica subsp enterica serovar Enteritidis str 648901 16 16
34 reactions and 65 genes.

1. S-(2-Hydroxyacyl)glutathione hydrolase
   Water + S-(2-Hydroxyacyl)glutathione <=> 2-Hydroxy carboxylate + Reduced glutathione  (cytosol)
   Genes: WP_001723577.1

2. Lactoylglutathione Lyase, EC 4.4.1.5
   Reduced glutathione + methylglyoxal => (R)-S-lactoylglutathionate(1-)  (cytosol)
   Genes: SEEE1616_RS26990 or WP_001237787.1

3. Hydroxyacylglutathione Hydrolase, EC 3.1.2.6
   Water + (R)-S-lactoylglutathionate(1-) => Reduced glutathione + proton + D-lactate  (cytosol)
   Genes: (SEEE1616_RS42775 or WP_001052774.1) or WP_001723577.1

4. D-Lactate dehydrogenase irreversible, EC 1.1.2.4, 1.1.2.5
   2 Ferricytochrome c + D-lactate => 2 Ferrocytochrome C + 2 proton + Pyruvate  (cytosol)
   Genes: SEEE1616_RS31495 or WP_000095232.1 or SEEE1616_RS38070

5. 2-aceto-2-hydroxybutanoate synthase, EC 2.2.1.6
   2-Oxobutanoate + proton + Pyruvate => (S)-2-Aceto-2-hydroxybutanoate + Carbon dioxide  (cytosol)
   Genes: WP_000168439.1

6. acetylenedicarboxylate carboxy-lyase (pyruvate-forming)
   Acetylenedicarboxylate + Water + proton <=> Carbon dioxide + Pyruvate  (cytosol)
   Genes: WP_001173257.1

7. D-Lactate Dehydrogenase, EC 1.1.1.28
   D-lactate + Nicotinamide adenine dinucleotide <=> proton + Nicotinamide adenine dinucleotide - reduced + Pyruvate  (cytosol)
   Genes: (SEEE1616_RS38070 or WP_000095232.1 or SEEE1616_RS31495) or (WP_000095232.1 or SEEE1616_RS38070 or SEEE1616_RS31495)

8. pyruvate formate lyase, EC 2.3.1.54
   Coenzyme A + Pyruvate => Acetyl-CoA + Formate  (cytosol)
   Genes: (SEEE1616_RS27305 or SEEE1616_RS40185 or SEEE1616_RS38300 or SEEE1616_RS35780) or (SEEE1616_RS40180 or SEEE1616_RS27310 or SEEE1616_RS38290)

9. acetaldehyde dehydrogenase (acetylating), EC 1.2.1.10
   Acetaldehyde + Coenzyme A + Nicotinamide adenine dinucleotide <=> Acetyl-CoA + proton + Nicotinamide adenine dinucleotide - reduced  (cytosol)
   Genes: SEEE1616_RS33230

10. Acetyl-CoA:carbon-dioxide ligase (ADP-forming), EC 6.4.1.2
   Acetyl-CoA + Carboxybiotin-carboxyl-carrier protein => Holocarboxylase (biotin covalent bound to Lys residue of apoC) + Malonyl-CoA  (cytosol)
   Genes: SEEE1616_RS44170 and SEEE1616_RS35300

11. Pyruvate-flavodoxin oxidoreductase (EC 1.2.7.-), EC 1.2.7.1
   Acetyl-CoA + Carbon dioxide + Reduced ferredoxin <=> Coenzyme A + Oxidized ferredoxin + proton + Pyruvate  (cytosol)
   Genes: SEEE1616_RS31480

12. pyruvate oxidase, EC 1.2.2.2
   Water + Pyruvate + Ubiquinone-8 => Acetate + Carbon dioxide + Ubiquinol-8  (cytosol)
   Genes: SEEE1616_RS35505

13. acetate kinase, EC 2.7.2.1
   Acetate + ATP <=> Acetyl phosphate + ADP  (cytosol)
   Genes: (SEEE1616_RS35775 or SEEE1616_RS44320 or WP_000095689.1) or (SEEE1616_RS35775 or WP_000120647.1)

14. acylphosphatase (2), EC 3.6.1.7
   Acetyl phosphate + Water => Acetate + proton + hydrogenphosphate  (cytosol)
   Genes: SEEE1616_RS39910

15. Pyrophosphate:acetate phosphotransferase
   Acetate + Diphosphate => Acetyl phosphate + hydrogenphosphate  (cytosol)
   Genes: WP_000428751.1 or SEEE1616_RS45185 or SEEE1616_RS29285 or WP_000855344.1

16. phosphotransacetylase, EC 2.3.1.8
   Acetyl-CoA + hydrogenphosphate <=> Acetyl phosphate + Coenzyme A  (cytosol)
   Genes: WP_000582935.1 or SEEE1616_RS44315 or WP_000086692.1

17. pyruvate decarboxylase, EC 4.1.1.1
   proton + Pyruvate => Acetaldehyde + Carbon dioxide  (cytosol)
   Genes: SEEE1616_RS28810 or SEEE1616_RS28810

18. pyruvate oxidase, EC 1.2.3.3
   proton + O2 + hydrogenphosphate + Pyruvate => Acetyl phosphate + Carbon dioxide + Hydrogen peroxide  (cytosol)
   Genes: WP_000815308.1

19. D-lactate dehydrogenase, EC 1.1.2.4
   D-lactate + Ubiquinone-8 => Pyruvate + Ubiquinol-8  (cytosol)
   Genes: SEEE1616_RS38070 or WP_000095232.1 or SEEE1616_RS31495

20. L-Citramalyl-CoA hydro-lyase
   (3S)-citramalyl-CoA(5-) <=> Water + itaconyl-CoA(5-)  (cytosol)
   Genes: SEEE1616_RS43030

21. aldehyde dehydrogenase (aminoacetaldehyde, nad[c]), EC 1.2.1.3
   Aminoacetaldehyde + Water + Nicotinamide adenine dinucleotide <=> Glycine + 2 proton + Nicotinamide adenine dinucleotide - reduced  (cytosol)
   Genes: SEEE1616_RS36320 or WP_001097684.1 or WP_001286397.1 or WP_000183988.1

22. (R)-Acetoin racemase
   (R)-Acetoin <=> (S)-Acetoin  (cytosol)
   Genes: SEEE1616_RS29720 or SEEE1616_RS27130 or WP_000816284.1

23. 2-Oxogluterate synthase, EC 1.2.4.2, 1.8.1.4, 2.3.1.61
   Carbon dioxide + Nicotinamide adenine dinucleotide - reduced + Succinyl-CoA => 2-Oxoglutarate + Coenzyme A + Nicotinamide adenine dinucleotide  (cytosol)
   Genes: SEEE1616_RS44705 or SEEE1616_RS44700 or WP_000972965.1

24. alcohol dehydrogenase (glycerol), EC 1.1.1.1
   D-Glyceraldehyde + proton + Nicotinamide adenine dinucleotide - reduced <=> Glycerol + Nicotinamide adenine dinucleotide  (cytosol)
   Genes: WP_000864924.1 or WP_000645184.1 or SEEE1616_RS45100 or WP_000152558.1 or SEEE1616_RS28145 or SEEE1616_RS33230

25. 2-Hydroxyethylenedicarboxylate hydro-lyase
   enol-Oxaloacetate <=> Acetylenedicarboxylate + Water  (cytosol)
   Genes: WP_001173257.1

26. Lactaldehyde Dehydrogenase, EC 1.2.1.22
   Water + (S)-lactaldehyde + Nicotinamide adenine dinucleotide => 2 proton + L-lactate + Nicotinamide adenine dinucleotide - reduced  (cytosol)
   Genes: SEEE1616_RS31090 or SEEE1616_RS43695

27. S lactate acetaldehyde lyase formate forming
   L-lactate => Acetaldehyde + Formate  (cytosol)
   Genes: SEEE1616_RS41295

28. L-Lactate dehydrogenase, irreversible
   2 Ferricytochrome c + L-lactate => 2 Ferrocytochrome C + 2 proton + Pyruvate  (cytosol)
   Genes: SEEE1616_RS30415

29. L-Lactate dehydrogenase (ubiquinone), EC 1.1.2.3
   L-lactate + Ubiquinone-8 => Pyruvate + Ubiquinol-8  (cytosol)
   Genes: SEEE1616_RS30415

30. L-Lactate dehydrogenase (menaquinone), EC 1.1.2.3
   L-lactate + Menaquinone 8 => Menaquinol 8 + Pyruvate  (cytosol)
   Genes: SEEE1616_RS30415

31. Lactaldehyde reductase (glycolaldehyde)
   glycolaldehyde + proton + Nicotinamide adenine dinucleotide - reduced <=> 1,2-Ethanediol + Nicotinamide adenine dinucleotide  (cytosol)
   Genes: WP_000009264.1 or WP_000013564.1 or SEEE1616_RS37090

32. Malic Enzyme (NADP), EC 1.1.1.40
   L-malate + Nicotinamide adenine dinucleotide phosphate => Carbon dioxide + Nicotinamide adenine dinucleotide phosphate - reduced + Pyruvate  (cytosol)
   Genes: SEEE1616_RS39760 or WP_000344299.1

33. Methylglyoxal Synthase, EC 4.2.3.3
   Dihydroxyacetone phosphate => methylglyoxal + hydrogenphosphate  (cytosol)
   Genes: WP_000424187.1 or SEEE1616_RS39940

34. phosphoenolpyruvate carboxylase, EC 4.1.1.31
   Carbon dioxide + Water + Phosphoenolpyruvate => proton + Oxaloacetate + hydrogenphosphate  (cytosol)
   Genes: WP_001005548.1 or SEEE1616_RS27330